AGORA2 Enterococcus faecalis TX0309A: N-glycan degradation
Organism: Enterococcus faecalis TX0309A
5 reactions and 8 genes.

1. CMP-N-acetylneuraminate:alpha-N-acetylneuraminyl-2,3-beta-D-galactoside alpha-2,8-N-acetylneuraminyltransferase (ANANBGANANT)
   CMP-N-acetyl-beta-neuraminate(2-) + alpha-N-acetylneuraminosyl-(2->3)-beta-D-galactosyl-(1->4)-beta-D-glucosylceramide(1-) <=> CMP + GD3 + H+  (cytosol)
   Genes: HMPREF9506_RS10550

2. CMP-N-acetylneuraminate:alpha-N-acetylneuraminyl-2,3-beta-D-galactoside alpha-2,8-N-acetylneuraminyltransferase (ANANGAANT)
   alpha-N-Acetylneuraminyl-2,3-beta-D-galactosyl-R + CMP-N-acetyl-beta-neuraminate(2-) <=> alpha-N-Acetylneuraminyl-2,8-alpha-N-acetylneuraminyl-2,3-beta-D- galactosyl-R + CMP + H+  (cytosol)
   Genes: HMPREF9506_RS10550

3. Acylneuraminyl hydrolase (ANH)
   N-acetylneuraminate + GT1b <=> GQ1 + H2O  (cytosol)
   Genes: HMPREF9506_RS18255 or HMPREF9506_RS15875 or HMPREF9506_RS10735 or HMPREF9506_RS18230 or WP_002391620.1

4. Acylneuraminyl hydrolase (ANMNLH)
   N-acetylneuraminate + D-galactosyl-N-acylsphingosine + H+ <=> N-Acetylneuraminyl-Galactosylceramide + H2O  (cytosol)
   Genes: HMPREF9506_RS15875 or HMPREF9506_RS18255 or HMPREF9506_RS18230 or WP_002391620.1 or HMPREF9506_RS10735

5. D-Galactosyl-N-acetyl-D-galactosaminyl-(N-acetylneuraminyl)-D- galactosyl-D-glucosylceramide galactohydrolase (GAGDGGCGH)
   ganglioside GM1 + H2O <=> N-Acetyl-D-galactosaminyl-1,4-beta-N-acetylneuraminyl-2,3-alpha-D- galactosyl-1,4-beta-D-glucosylceramide + D-Galactose  (cytosol)
   Genes: WP_021164569.1 or HMPREF9506_RS14940

Genes: HMPREF9506_RS10550, HMPREF9506_RS18255, HMPREF9506_RS15875, HMPREF9506_RS10735, HMPREF9506_RS18230, WP_002391620.1, WP_021164569.1, HMPREF9506_RS14940